One subsystem of 525284.18 (emmamglass/Gardnerella_Pangenome), a genome-scale metabolic model of Gardnerella vaginalis ATCC 14019: 3 reactions and 5 genes.
The model file names no subsystems; reactions are grouped by the subsystem or pathway that their identifiers have in BiGG, VMH, KEGG or MetaCyc, so a group may be only a fragment of its pathway.
The model names genes by KEGG entries, such as mah:MEALZ_2286. These are probably homologs, not this organism's own genes.

- Nitrite + 3 NADH + 4 H+ → NH4OH + H2O + 3 NAD in the cytosol. ammonium-hydroxide:NADP+ oxidoreductase (EC 1.7.1.4), encoded by mah:MEALZ_2286.
- Carbamate + ATP ⇌ ADP + Carbamoylphosphate in the cytosol. ATP:carbamate phosphotransferase (EC 2.7.2.2), encoded by haxi:HAALTHF_04080n or gvg:HMPREF0421_20757 or gvg:HMPREF0421_20758.
- N2 + 16 H2O + 16 ATP + 8 Reducedferredoxin ⇌ H2 + 16 ADP + 16 Phosphate + 2 NH3 + 6 H+ + 8 Oxidizedferredoxin in the cytosol. reduced ferredoxin:dinitrogen oxidoreductase (ATP-hydrolysing) (EC 1.18.6.1), encoded by cyp:PCC8801_1785.

Subsystem: Nitrogen metabolism